TRANSPORT, PEROXISOMAL in an organism or community that the file does not name
Subsystem of AUG25_reduced_model_CF_ZeLa_P4_Bio147 (LewisLabUCSD/iCHO3K), a genome-scale metabolic model of an organism or community that the file does not name. It holds 60 reactions and 29 genes.

1. acetoacetate intracellular transport unknown mechanism
   acetoacetate [cytosol] <-> acetoacetate [peroxisome]

2. acetaldehyde peroxisomal diffusion
   acetaldehyde [peroxisome] <-> acetaldehyde [cytosol]

3. intracellular transport (peroxisome)
   Dihydroxyacetone phosphate acyl ester [cytosol] <-> Dihydroxyacetone phosphate acyl ester [peroxisome]

4. ADP transporter, peroxisomal
   adp c10h12n5o10p2 [cytosol] <-> adp c10h12n5o10p2 [peroxisome]
   Genes: Slc25a17

5. AMP transporter, peroxisome
   amp c10h12n5o7p [cytosol] <-> amp c10h12n5o7p [peroxisome]
   Genes: Slc25a17

6. fatty acid intracellular transport
   atp c10h12n5o13p3 [cytosol] + h2o [cytosol] + arachidyl coenzyme a [cytosol] -> H+ [cytosol] + phosphate [cytosol] + adp c10h12n5o10p2 [cytosol] + arachidyl coenzyme a [peroxisome]
   Genes: Slc27a1 or Slc27a4 or Cd36

7. fatty acid intracellular transport
   cervonyl coenzyme a [cytosol] <-> cervonyl coenzyme a [peroxisome]

8. fatty acid intracellular transport
   atp c10h12n5o13p3 [cytosol] + h2o [cytosol] + clupanodonyl coa [cytosol] -> H+ [cytosol] + phosphate [cytosol] + adp c10h12n5o10p2 [cytosol] + clupanodonyl coa [peroxisome]

9. coenzyme A transport, peroxisomal
   CoA [cytosol] <-> CoA [peroxisome]
   Genes: Slc25a17

10. lipid, flip-flop intracellular transport
   3alpha,7alpha-dihydroxy-5beta-cholestanate [mitochondrion] <-> 3alpha,7alpha-dihydroxy-5beta-cholestanate [peroxisome]

11. Transport of 13-Docosenoylcoa into Peroxisomes
   atp c10h12n5o13p3 [cytosol] + h2o [cytosol] + Docosenoyl-CoA [cytosol] -> H+ [cytosol] + phosphate [cytosol] + adp c10h12n5o10p2 [cytosol] + Docosenoyl-CoA [peroxisome]
   Genes: Abcd1 and Abcd2

12. EDRxns038
   (5z,9e,14z)-(8xi,11r,12s)-11,12-epoxy-8-hydroxyicosa-5,9,14-trienoate [peroxisome] <-> (5z,9e,14z)-(8xi,11r,12s)-11,12-epoxy-8-hydroxyicosa-5,9,14-trienoate [extracellular space]
   Genes: Slc27a1

13. fatty acid intracellular transport
   atp c10h12n5o13p3 [cytosol] + h2o [cytosol] + eicosatetranoyl coenzyme a [cytosol] -> H+ [cytosol] + phosphate [cytosol] + adp c10h12n5o10p2 [cytosol] + eicosatetranoyl-coa; (8z,11z,14z,17z)-eicosatetraenoyl-coa [peroxisome]
   Genes: Abcd1 and Abcd2

14. ethanol reversible peroxisomal transport
   ethanol [cytosol] <-> ethanol [peroxisome]

15. FADH2 transporter, peroxisomal
   FADH2 [cytosol] <-> FADH2 [peroxisome]

16. FAD transporter, peroxisomal
   FAD [cytosol] <-> FAD [peroxisome]
   Genes: Slc25a17

17. lipid, flip-flop intracellular transport
   farnesyl diphosphate [peroxisome] <-> farnesyl diphosphate [endoplasmic reticulum]

18. fatty acid intracellular transport
   hexacosanoyl coa n c260coa c47h82n7o17p3s [cytosol] <-> hexacosanoyl coa n c260coa c47h82n7o17p3s [peroxisome]

19. 7Alpha-Hydroxycholest-4-En-3-One 12Alpha-Hydroxylase
   (25r)-3alpha,7alpha,12alpha-trihydroxy-5beta-cholestan-26-oyl coenzyme a [cytosol] <-> 3alpha,7alpha,12alpha-trihydroxy-5beta-cholestanoyl-coa [peroxisome]
   Genes: LOC100770995

20. Cholate Coenzyme A Ligase
   cholate c [peroxisome] -> cholate c [cytosol]
   Genes: Slc27a5 or Slc27a2

21. HMR_3017
   atp c10h12n5o13p3 [cytosol] + h2o [cytosol] + 13z-eicosenoyl coenzyme a [cytosol] -> H+ [cytosol] + phosphate [cytosol] + adp c10h12n5o10p2 [cytosol] + 13z-eicosenoyl coenzyme a [peroxisome]
   Genes: Idh3g or Pdzd4 or Abcd1 or Slc6a8 or Pnck or Dusp9 or Ssr4 or Srpk3 or Bcap31 or Plxnb3 or L1cam

22. HMR 3023
   17z-hexacosenoyl coenzyme a [cytosol] -> 17z-hexacosenoyl coenzyme a [peroxisome]
   Genes: Abcd1

23. NADH transporter, peroxisome
   NADH [cytosol] <-> NADH [peroxisome]
   Genes: Slc25a17

24. transport of NAD into peroxisome
   NAD+ [peroxisome] <-> NAD+ [cytosol]

25. sodium transport via diffusion (peroxisome)
   sodium [cytosol] <-> sodium [peroxisome]
   Genes: Pxmp2 or Pex11a or LOC100771214

26. ammonia peroxisomal transport
   ammonium [cytosol] <-> ammonium [peroxisome]
   Genes: Pxmp2 or Pex11a or LOC100771214

27. superoxide anion transport via diffusion (peroxisome)
   superoxide anion [cytosol] <-> superoxide anion [peroxisome]

28. fatty acid intracellular transport
   atp c10h12n5o13p3 [cytosol] + h2o [cytosol] + 9-octadecenoyl-coa; cis-9-octadecenoyl-coa [cytosol] <-> H+ [cytosol] + phosphate [cytosol] + adp c10h12n5o10p2 [cytosol] + 9-octadecenoyl coenzyme a [peroxisome]

29. Phosphate transporter, peroxisome
   phosphate [cytosol] <-> phosphate [peroxisome]

30. pristcoa peroxisomal transport
   pristanoyl-coa; 2,6,10,14-tetramethylpentadecanoyl-coa [peroxisome] <-> pristanoyl-coa; 2,6,10,14-tetramethylpentadecanoyl-coa [cytosol]

31. Sterol carrier protein 2
   phytanoyl-coa(4-) [cytosol] <-> phytanoyl-coa(4-) [peroxisome]
   Genes: Scp2

32. Sterol carrier protein 2
   4,8 dimethylnonanoyl-coa [cytosol] <-> 4,8 dimethylnonanoyl-coa [peroxisome]
   Genes: Scp2

33. succinate transporter, peroxisome
   succinate [cytosol] <-> succinate [peroxisome]

34. SameRxns009
   propionate [peroxisome] <-> propionate (n-c3:0) [extracellular space]

35. SameRxns133
   chloride [peroxisome] <-> chloride [extracellular space]

36. SameRxns136
   spermine(4+) [peroxisome] <-> spermine c10h30n4 [extracellular space]

37. SameRxns137
   spermine dialdehyde [peroxisome] <-> spermine dialdehyde [extracellular space]

38. fatty acid intracellular transport
   tetracosahexaenoyl coenzyme a [cytosol] <-> tetracosahexaenoyl coenzyme a [peroxisome]

39. fatty acid intracellular transport
   tetracosapentaenoyl coenzyme a, n-6 [cytosol] <-> tetracosapentaenoyl coenzyme a, n-6 [peroxisome]

40. fatty acid intracellular transport
   tetracosatetraenoyl coenzyme a [cytosol] <-> tetracosatetraenoyl coenzyme a [peroxisome]

41. Neurotransmitter:Sodium Symporter (NSS) TCDB:2.A.22.3.3
   taurine c2h7no3s [cytosol] -> taurine c2h7no3s [peroxisome]
   Genes: Slc6a6

42. MCT 1 Transport reaction
   (r)-mevalonate; 3,5-dihydroxy-3-methylvaleric acid [cytosol] <-> (r)-mevalonate; 3,5-dihydroxy-3-methylvaleric acid [peroxisome]
   Genes: Slc16a1

43. Oxoglutarate/isocitrate carrier, mitochondrial
   2-oxoglutarate [cytosol] + isocitrate [mitochondrion] <-> 2-oxoglutarate [mitochondrion] + isocitrate [cytosol]
   Genes: Slc25a1

44. Active transport
   2-oxoglutarate [cytosol] + isocitrate [peroxisome] <-> isocitrate [cytosol] + 2-oxoglutarate [peroxisome]

45. ATP-binding Cassette (ABC) TCDB:3.A.1.203.3
   atp c10h12n5o13p3 [cytosol] + h2o [cytosol] + choloyl-coa(4-) [cytosol] -> H+ [cytosol] + phosphate [cytosol] + adp c10h12n5o10p2 [cytosol] + choloyl-coa(4-) [peroxisome]
   Genes: Abcd1

46. ATP-binding Cassette (ABC) TCDB:3.A.1.203.3
   atp c10h12n5o13p3 [cytosol] + h2o [cytosol] + linoleic coenzyme a [cytosol] -> H+ [cytosol] + phosphate [cytosol] + adp c10h12n5o10p2 [cytosol] + linoleic coenzyme a [peroxisome]
   Genes: Abcd1

47. Major Facilitator(MFS) TCDB:2.A.1.13.1
   H+ [peroxisome] + (s)-lactate [peroxisome] <-> H+ [cytosol] + (s)-lactate [cytosol]
   Genes: Slc16a1

48. ATP-binding Cassette (ABC) TCDB:3.A.1.203.1
   atp c10h12n5o13p3 [cytosol] + h2o [cytosol] + 3alpha,7alpha,12alpha-trihydroxy-5beta-cholestanoate [cytosol] -> H+ [cytosol] + phosphate [cytosol] + adp c10h12n5o10p2 [cytosol] + 3alpha,7alpha,12alpha-trihydroxy-5beta-cholestanoate [peroxisome]
   Genes: Abcd3

49. ATP-binding Cassette (ABC) TCDB:3.A.1.203.1
   atp c10h12n5o13p3 [cytosol] + h2o [cytosol] + 3alpha,7alpha-dihydroxy-5beta-cholestanate [cytosol] -> H+ [cytosol] + phosphate [cytosol] + adp c10h12n5o10p2 [cytosol] + 3alpha,7alpha-dihydroxy-5beta-cholestanate [peroxisome]
   Genes: Abcd3

50. HMR_7596
   o-alkylglycerone phosphate(2-) [cytosol] <-> o-alkylglycerone phosphate(2-) [peroxisome]

51. HMR_2575
   5,8,11,14,17-eicosapentenoic acid [cytosol] <-> 5,8,11,14,17-eicosapentenoic acid [peroxisome]

52. Transport of Bytyrylcarnitine from Peroxisomes
   butyryl carnitine [peroxisome] <-> butyryl carnitine [cytosol]
   Genes: Slc25a20

53. Esterification of Butyrylcoa to Butyrylcarnitine for Transport
   butanoyl-coa + l-carnitine <-> CoA + butyryl carnitine  (peroxisome)
   Genes: Crot

54. Esterification of Of Hexanoylcoa for Transport into Cytosol
   l-carnitine + hexanoyl-coa (n-c6:0coa) <-> CoA + hexanoyl carnitine  (peroxisome)
   Genes: Crot

55. Transport of Hexanoylcarnitine into Cytosol
   hexanoyl carnitine [peroxisome] <-> hexanoyl carnitine [cytosol]
   Genes: Slc25a20

56. carnitine-propcarnitine carrier, peroxisomal
   l-carnitine [cytosol] + propionyl-carnitine [peroxisome] -> l-carnitine [peroxisome] + propionyl-carnitine [cytosol]

57. carnitine/acyl carnitine translocase, peroxisome
   l-carnitine [peroxisome] + Malonylcarnitine [cytosol] -> l-carnitine [cytosol] + Malonylcarnitine [peroxisome]

58. carnitine/acyl carnitine translocase, peroxisome
   l-carnitine [cytosol] + octanoyl carnitine [peroxisome] -> l-carnitine [peroxisome] + octanoyl carnitine [cytosol]
   Genes: Crot

59. carnitine/acyl carnitine translocase, peroxisome
   l-carnitine [cytosol] + linoleyl carnitine [peroxisome] -> l-carnitine [peroxisome] + linoleyl carnitine [cytosol]

60. carnitine/acyl carnitine translocase, ER
   l-carnitine [cytosol] + c20:4 carnitine [endoplasmic reticulum] <-> l-carnitine [endoplasmic reticulum] + c20:4 carnitine [cytosol]

Genes: Slc25a17, Slc27a1, Slc27a4, Cd36, Slc25a20, Crot, Abcd1, Abcd2, LOC100770995, Slc27a5, Slc27a2, Idh3g, Pdzd4, Slc6a8, Pnck, Dusp9, Ssr4, Srpk3, Bcap31, Plxnb3, L1cam, Pxmp2, Pex11a, LOC100771214, Scp2, Slc6a6, Slc16a1, Slc25a1, Abcd3